One subsystem of 07_mko_biomass_model (xinlia/BuildGEM), a genome-scale metabolic model of Methylomonas koyamae: 11 reactions.
The model file names no subsystems; reactions are grouped by the subsystem or pathway that their identifiers have in BiGG, VMH, KEGG or MetaCyc, so a group may be only a fragment of its pathway.

1. Aspartate kinase, EC 2.7.2.4
   L-Aspartate + ATP → 4-Phospho-L-aspartate + ADP  (cytosol)

2. Aspartate-semialdehyde dehydrogenase, EC 1.2.1.11
   4-Phospho-L-aspartate + H+ + NADPH → L-Aspartate 4-semialdehyde + NADP+ + Phosphate  (cytosol)

3. Homoserine dehydrogenase (NADPH), EC 1.1.1.3
   L-Homoserine + NADP+ ⇌ L-Aspartate 4-semialdehyde + H+ + NADPH  (cytosol)

4. Threonine synthase, EC 4.2.3.1
   O-Phospho-L-homoserine + H2O → Phosphate + L-Threonine  (cytosol)

5. Threonine aldolase, EC 4.1.2.48, 4.1.2.5
   L-Threonine ⇌ Acetaldehyde + Glycine  (cytosol)

6. L-allo-Threonine Aldolase
   L-Allo-threonine ⇌ Acetaldehyde + Glycine  (cytosol)

7. Succinyldiaminopimelate transaminase, EC 2.6.1.17
   N-Succinyl-LL-2,6-diaminoheptanedioate + 2-Oxoglutarate ⇌ N-Succinyl-2-L-amino-6-oxoheptanedioate + L-Glutamate  (cytosol)

8. Succinyl-diaminopimelate desuccinylase, EC 3.5.1.18
   H2O + N-Succinyl-LL-2,6-diaminoheptanedioate → LL-2,6-Diaminoheptanedioate + Succinate  (cytosol)

9. Diaminopimelate epimerase, EC 5.1.1.7
   LL-2,6-Diaminoheptanedioate ⇌ Meso-2,6-Diaminoheptanedioate  (cytosol)

10. Diaminopimelate decarboxylase, EC 4.1.1.20
   Meso-2,6-Diaminoheptanedioate + H+ → CO2 + L-Lysine  (cytosol)

11. Tetrahydrodipicolinate succinylase, EC 2.3.1.117
   2,3,4,5-Tetrahydrodipicolinate + H2O + Succinyl-CoA → CoA + N-Succinyl-2-L-amino-6-oxoheptanedioate  (cytosol)

Subsystem: Threonine and Lysine Metabolism